Nucleotide interconversion in Staphylococcus aureus A8115
Subsystem of AGORA2 Staphylococcus aureus A8115, a genome-scale metabolic model of Staphylococcus aureus A8115, version 2.01. It holds 67 reactions and 30 genes.

1. 2,3-Cyclic UMP 3-nucleotidohydrolase, EC 3.1.4.16
   2,3-cyclic UMP(1-) + Water -> 3-UMP(2-) + proton  (cytosol)
   Genes: SAJG_RS05880 or SAJG_RS13900

2. 2,3-Cyclic CMP 3-nucleotidohydrolase, EC 3.1.4.16
   2,3-Cyclic CMP + Water -> 3-cmp + proton  (cytosol)
   Genes: SAJG_RS13900 or SAJG_RS05880

3. 2,3-Cyclic AMP 3-nucleotidohydrolase, EC 3.1.4.16
   2,3-Cyclic AMP + Water -> 3-AMP(2-) + proton  (cytosol)
   Genes: SAJG_RS05880 or SAJG_RS13900

4. 2,3-Cyclic GMP 3-nucleotidohydrolase, EC 3.1.4.16
   2,3-Cyclic GMP + Water -> 3-GMP + proton  (cytosol)
   Genes: SAJG_RS05880 or SAJG_RS13900

5. Adenylate Kinase, EC 2.7.4.3
   AMP + ATP <-> 2 ADP  (cytosol)
   Genes: 553573.3.614_17.peg

6. adenylate kinase (Inorganic triphosphate), EC 2.7.4.3
   AMP + triphosphate(5-) <-> ADP + Diphosphate  (cytosol)
   Genes: SAJG_RS07685

7. Adentylate Kinase (GTP), EC 2.7.4.10, 2.7.4.4
   AMP + GTP <-> ADP + GDP  (cytosol)
   Genes: 553573.3.614_17.peg

8. Adenylate Cyclase, EC 4.6.1.1
   ATP -> 3,5-cyclic AMP(1-) + Diphosphate  (cytosol)
   Genes: SAJG_RS05980 or SAJG_RS05980

9. ADPribose Diphosphatase, EC 3.6.1.13
   ADPribose + Water -> AMP + 2 proton + alpha-D-Ribose 5-phosphate  (cytosol)
   Genes: SAJG_RS11020

10. 3, 5-Bisphosphate Nucleotidase, EC 3.1.3.7, 3.1.3.97
   Water + adenosine 3,5-bismonophosphate(4-) -> AMP + hydrogenphosphate  (cytosol)

11. ATPcytidine 5-Phosphotransferase, EC 2.7.1.213, 2.7.1.48
   ATP + Cytidine -> ADP + CMP + proton  (cytosol)
   Genes: SAJG_RS11570

12. cytidine kinase (GTP), EC 2.7.1.213, 2.7.1.48
   Cytidine + GTP -> CMP + GDP + proton  (cytosol)
   Genes: SAJG_RS11570

13. Cytidylate Kinase (CMP), EC 2.7.4.14, 2.7.4.25
   ATP + CMP <-> ADP + CDP  (cytosol)
   Genes: SAJG_RS17270

14. adenylate kinase (CTP)
   AMP + CTP <-> ADP + CDP  (cytosol)
   Genes: 553573.3.614_17.peg

15. Nucleoside-Diphosphate Kinase (ATP:CDP), EC 2.7.4.6
   ATP + CDP <-> ADP + CTP  (cytosol)
   Genes: SAJG_RS17230

16. ribonucleoside-triphosphate reductase (CTP), EC 1.17.4.2
   CTP + Reduced thioredoxin -> dCTP + Water + Oxidized thioredoxin  (cytosol)
   Genes: SAJG_RS09585

17. adenylate kinase (dCTP)
   AMP + dCTP <-> ADP + dCDP  (cytosol)
   Genes: 553573.3.614_17.peg

18. Cytidylate Kinase (dCMP), EC 2.7.4.13, 2.7.4.14, 2.7.4.25
   ATP + dCMP <-> ADP + dCDP  (cytosol)
   Genes: SAJG_RS17270

19. Nucleoside-Diphosphate Kinase (ATP:dCDP), EC 2.7.4.6
   ATP + dCDP <-> ADP + dCTP  (cytosol)
   Genes: SAJG_RS17230

20. Ribonucleoside-Diphosphate Reductase (CDP), EC 1.17.4.1
   CDP + Reduced thioredoxin -> dCDP + Water + Oxidized thioredoxin  (cytosol)
   Genes: SAJG_RS06850 and SAJG_RS06845 and SAJG_RS06855

21. Deoxyuridine Kinase (ATP:Deoxyuridine), EC 2.7.1.145, 2.7.1.21
   ATP + Deoxyuridine -> ADP + dUMP + proton  (cytosol)
   Genes: SAJG_RS04865

22. Thymidylate Synthase, EC 2.1.1.45
   dUMP + 5,10-Methylenetetrahydrofolate -> 7,8-Dihydrofolate + dTMP  (cytosol)
   Genes: 553573.3.2628_20.peg

23. DTMP Kinase, EC 2.7.4.12, 2.7.4.13, 2.7.4.9
   ATP + dTMP -> ADP + dTDP  (cytosol)
   Genes: SAJG_RS0104530

24. adenylate kinase (dTTP)
   AMP + dTTP <-> ADP + dTDP  (cytosol)
   Genes: 553573.3.614_17.peg

25. Nucleoside-Diphosphate Kinase (ATP:dTDP), EC 2.7.4.6
   ATP + dTDP <-> ADP + dTTP  (cytosol)
   Genes: SAJG_RS17230

26. Deoxyuridine Phosphorylase, EC 2.4.2.1, 2.4.2.2, 2.4.2.3, 2.4.2.4
   Deoxyuridine + hydrogenphosphate <-> 2-Deoxy-D-ribose 1-phosphate + uracil  (cytosol)
   Genes: (SAJG_RS12745 or SAJG_RS07330) or SAJG_RS04780

27. Inosine hydrolase, EC 3.2.2.8
   Water + Inosine -> Hypoxanthine + D-ribose  (cytosol)
   Genes: SAJG_RS14375

28. Nucleoside-Diphosphate Kinase (ATP:GDP), EC 2.7.4.6
   ATP + GDP <-> ADP + GTP  (cytosol)
   Genes: SAJG_RS17230

29. Nucleoside-Diphosphate Kinase (ATP:UDP), EC 2.7.4.6
   ATP + UDP <-> ADP + UTP  (cytosol)
   Genes: 553573.3.2671_16.peg

30. CTP Synthase (NH3), EC 6.3.4.2
   ATP + Ammonium + UTP -> ADP + CTP + 2 proton + hydrogenphosphate  (cytosol)
   Genes: SAJG_RS04825

31. UTPcytidine 5-phosphotransferase, EC 2.7.1.48
   Cytidine + UTP -> CMP + proton + UDP  (cytosol)
   Genes: SAJG_RS11570

32. ribonucleoside-triphosphate reductase (UTP), EC 1.17.4.2
   Reduced thioredoxin + UTP -> dUTP + Water + Oxidized thioredoxin  (cytosol)
   Genes: SAJG_RS09585

33. adenylate kinase (dUTP)
   AMP + dUTP <-> ADP + dUDP  (cytosol)
   Genes: 553573.3.614_17.peg

34. Nucleoside-Diphosphate Kinase (ATP:dUDP), EC 2.7.4.6
   ATP + dUDP <-> ADP + dUTP  (cytosol)
   Genes: SAJG_RS17230

35. Uridine triphosphate:AMP phosphotransferase, EC 2.7.4.10
   AMP + UTP <-> ADP + UDP  (cytosol)
   Genes: 553573.3.614_17.peg

36. 5-Nucleotidase (AMP), EC 3.1.3.5
   AMP + Water -> Adenosine + hydrogenphosphate  (cytosol)
   Genes: SAJG_RS13010

37. Purine-Nucleoside Phosphorylase (Adenosine), EC 2.4.2.1
   Adenosine + hydrogenphosphate <-> Adenine + alpha-D-Ribose 1-phosphate  (cytosol)
   Genes: SAJG_RS12745 or SAJG_RS07330

38. Purine-Nucleoside Phosphorylase (Xanthosine), EC 2.4.2.-, 2.4.2.1
   hydrogenphosphate + xanthosine <-> alpha-D-Ribose 1-phosphate + Xanthine  (cytosol)
   Genes: SAJG_RS12745 or SAJG_RS07330

39. Ribonucleoside-Diphosphate Reductase (ADP), EC 1.17.4.1
   ADP + Reduced thioredoxin -> dADP + Water + Oxidized thioredoxin  (cytosol)
   Genes: SAJG_RS06845 and SAJG_RS06855 and SAJG_RS06850

40. adenylate kinase (dATP)
   AMP + dATP <-> ADP + dADP  (cytosol)
   Genes: 553573.3.614_17.peg

41. guanylate kinase (GMPdATP), EC 2.7.4.8
   dATP + GMP <-> dADP + GDP  (cytosol)
   Genes: SAJG_RS15985

42. Nucleoside-Diphosphate Kinase (ATP:dADP), EC 2.7.4.6
   ATP + dADP <-> ADP + dATP  (cytosol)
   Genes: SAJG_RS17230

43. ATP:AMP Phosphotransferase Ec:2.7.4.11
   ATP + dAMP(2-) <-> ADP + dADP  (cytosol)
   Genes: SAJG_RS07685

44. Ribonucleoside-Diphosphate Reductase (GDP), EC 1.17.4.1
   GDP + Reduced thioredoxin -> dGDP + Water + Oxidized thioredoxin  (cytosol)
   Genes: SAJG_RS06850 and SAJG_RS06855 and SAJG_RS06845

45. adenylate kinase (dGTP)
   AMP + dGTP <-> ADP + dGDP  (cytosol)
   Genes: 553573.3.614_17.peg

46. Deoxyguanylate Kinase (dGMP:ATP), EC 2.7.4.12, 2.7.4.13, 2.7.4.8
   ATP + dGMP <-> ADP + dGDP  (cytosol)
   Genes: SAJG_RS15985

47. Nucleoside-Diphosphate Kinase (ATP:dGDP), EC 2.7.4.6
   ATP + dGDP <-> ADP + dGTP  (cytosol)
   Genes: SAJG_RS17230

48. Ribonucleoside-Diphosphate Reductase (UDP), EC 1.17.4.1
   Reduced thioredoxin + UDP -> dUDP + Water + Oxidized thioredoxin  (cytosol)
   Genes: SAJG_RS06855 and SAJG_RS06845 and SAJG_RS06850

49. ribonucleoside-triphosphate reductase (ATP), EC 1.17.4.2
   ATP + Reduced thioredoxin -> dATP + Water + Oxidized thioredoxin  (cytosol)
   Genes: SAJG_RS09585

50. ribonucleoside-triphosphate reductase (GTP), EC 1.17.4.2
   GTP + Reduced thioredoxin -> dGTP + Water + Oxidized thioredoxin  (cytosol)
   Genes: SAJG_RS09585

51. Thymidine Kinase (ATP:Thymidine), EC 2.7.1.145, 2.7.1.21
   ATP + Thymidine -> ADP + dTMP + proton  (cytosol)
   Genes: SAJG_RS04865

52. uridylate kinase (UMP), EC 2.7.4.22
   ATP + UMP -> ADP + UDP  (cytosol)

53. Adenylosuccinate Synthase, EC 6.3.4.4
   L-aspartate + GTP + IMP -> N6-(1,2-Dicarboxyethyl)-AMP + GDP + 2 proton + hydrogenphosphate  (cytosol)
   Genes: 553573.3.1763.peg

54. ITPcytidine 5-phosphotransferase, EC 2.7.4.14
   Cytidine + ITP(3-) -> CMP + proton + IDP(3-)  (cytosol)
   Genes: SAJG_RS17270

55. Nucleoside-Diphosphate Kinase (ATP:IDP), EC 2.7.4.6
   ATP + IDP(3-) <-> ADP + ITP(3-)  (cytosol)
   Genes: SAJG_RS17230

56. Deoxyadenosine Kinase, EC 2.7.1.145, 2.7.1.74, 2.7.1.76
   ATP + 2-deoxyadenosine -> ADP + dAMP(2-) + proton  (cytosol)
   Genes: (SAJG_RS13565 or SAJG_RS13570) and (SAJG_RS13570 or SAJG_RS13565)

57. 5-Nucleotidase (dAMP), EC 3.1.3.5, 3.1.3.89
   dAMP(2-) + Water -> 2-deoxyadenosine + hydrogenphosphate  (cytosol)
   Genes: SAJG_RS13010

58. Guanylate Kinase (GMP:ATP), EC 2.7.4.8
   ATP + GMP <-> ADP + GDP  (cytosol)
   Genes: SAJG_RS15985

59. GMP Reductase, EC 1.7.1.7
   GMP + 2 proton + Nicotinamide adenine dinucleotide phosphate - reduced -> IMP + Nicotinamide adenine dinucleotide phosphate + Ammonium  (cytosol)
   Genes: 553573.3.2537.peg

60. IMP Dehydrogenase, EC 1.1.1.205
   Water + IMP + Nicotinamide adenine dinucleotide -> proton + Nicotinamide adenine dinucleotide - reduced + Xanthosine 5-phosphate  (cytosol)
   Genes: 553573.3.2191_19.peg

61. GMP Synthase, EC 6.3.5.2
   ATP + L-glutamine + Water + Xanthosine 5-phosphate -> AMP + L-glutamate + GMP + 2 proton + Diphosphate  (cytosol)
   Genes: 553573.3.2190_17.peg

62. 5-Nucleotidase (GMP), EC 3.1.3.5
   GMP + Water -> Guanosine + hydrogenphosphate  (cytosol)
   Genes: SAJG_RS13010

63. Guanosine ribohydrolase, EC 3.2.2.1
   Guanosine + Water -> Guanine + D-ribose  (cytosol)
   Genes: SAJG_RS14375

64. 5-Nucleotidase (XMP), EC 3.1.3.5
   Water + Xanthosine 5-phosphate -> hydrogenphosphate + xanthosine  (cytosol)
   Genes: SAJG_RS13010

65. Xanthosine hydrolase, EC 3.2.2.8
   Water + xanthosine -> D-ribose + Xanthine  (cytosol)
   Genes: SAJG_RS14375

66. 5-Nucleotidase (dGMP), EC 3.1.3.5, 3.1.3.89
   dGMP + Water -> Deoxyguanosine + hydrogenphosphate  (cytosol)
   Genes: SAJG_RS13010

67. ATP:Deoxyguanosine 5-Phosphotransferase, EC 2.7.1.113
   ATP + Deoxyguanosine -> ADP + dGMP + proton  (cytosol)
   Genes: (SAJG_RS13565 or SAJG_RS13570) and (SAJG_RS13565 or SAJG_RS13570)

Genes: SAJG_RS05880, SAJG_RS13900, 553573.3.614_17.peg, SAJG_RS07685, SAJG_RS05980, SAJG_RS11020, 553573.3.1763.peg, SAJG_RS04825, SAJG_RS11570, SAJG_RS17270, SAJG_RS13565, SAJG_RS13570, SAJG_RS15985, SAJG_RS0104530, SAJG_RS04865, SAJG_RS12745, SAJG_RS07330, SAJG_RS04780, 553573.3.2537.peg, 553573.3.2190_17.peg, SAJG_RS14375, 553573.3.2191_19.peg, SAJG_RS17230, 553573.3.2671_16.peg, SAJG_RS13010, SAJG_RS06845, SAJG_RS06855, SAJG_RS06850, SAJG_RS09585, 553573.3.2628_20.peg